Water-water cycle in an organism or community that the file does not name (part 92 of 206)
Subsystem of Model Exported from COBRA Toolbox (emilpaulitz/PCM), a genome-scale metabolic model of an organism or community that the file does not name. It holds 4779 reactions and 70 genes.

2128. photosystem II, EC 1.10.3.9
   2 H2O, water [chloroplast] + 4 H+, proton [chloroplast] + 4 Photon [chloroplast] + 2 Plastoquinone-9 [chloroplast] + 0.00847227 prot_G00024 [chloroplast] + 0.00585607 prot_G00137 [chloroplast] + 0.00852701 prot_G00232 [chloroplast] + 0.0043989 prot_G00284 [chloroplast] + 0.00411388 prot_G00503 [chloroplast] + 0.00354605 prot_G00579 [chloroplast] + 0.0105973 prot_G00800 [chloroplast] + 0.00334461 prot_G00816 [chloroplast] + 0.00721216 prot_G01079 [chloroplast] + 0.0118793 prot_G01589 [chloroplast] + 0.0170967 prot_G01601 [chloroplast] + 0.0266649 prot_G01696 [chloroplast] + 0.0033811 prot_G01765 [chloroplast] + 0.0144323 prot_P56761 [chloroplast] + 0.00342562 prot_P56779 [chloroplast] + 0.00150243 prot_P56781 [chloroplast] + 0.0025454 prot_P56782 [chloroplast] + 0.00239724 prot_P56790 [chloroplast] + 0.00163125 prot_P60129 [chloroplast] + 0.00139477 prot_P61839 [chloroplast] + 0.00161446 prot_P62095 [chloroplast] + 0.00152104 prot_P62100 [chloroplast] + 0.00138054 prot_P62109 [chloroplast] + 0.00172321 prot_P62113 [chloroplast] => O2, oxygen [chloroplast] + 4 H+, proton [thylakoidLumen] + 2 Plastoquinol-9 [chloroplast]
   Genes: ATTanz_1_CG10300 and ATTanz_1_CG10590 and ATTanz_1_CG11030 and ATTanz_1_CG11360 and ATTanz_1_1G15490 and ATTanz_1_1G42390 and ATTanz_1_1G59910 and ATTanz_1_1G70640 and ATTanz_1_2G14190 and ATTanz_1_2G29960 and ATTanz_1_3G30260 and ATTanz_1_3G46540 and ATTanz_1_4G28350 and AtCg00070 and AtCg00080 and AtCg00220 and AtCg00270 and AtCg00300 and AtCg00550 and AtCg00560 and AtCg00570 and AtCg00580 and AtCg00690 and AtCg00700

2129. photosystem II, EC 1.10.3.9
   2 H2O, water [chloroplast] + 4 H+, proton [chloroplast] + 4 Photon [chloroplast] + 2 Plastoquinone-9 [chloroplast] + 0.00847227 prot_G00024 [chloroplast] + 0.00585607 prot_G00137 [chloroplast] + 0.00852701 prot_G00232 [chloroplast] + 0.0043989 prot_G00284 [chloroplast] + 0.00411388 prot_G00503 [chloroplast] + 0.00354605 prot_G00579 [chloroplast] + 0.0105973 prot_G00800 [chloroplast] + 0.00334461 prot_G00816 [chloroplast] + 0.00721216 prot_G01079 [chloroplast] + 0.0033811 prot_G01568 [chloroplast] + 0.0118793 prot_G01589 [chloroplast] + 0.0266649 prot_G01696 [chloroplast] + 0.0170967 prot_G01731 [chloroplast] + 0.0144323 prot_P56761 [chloroplast] + 0.00342562 prot_P56779 [chloroplast] + 0.00150243 prot_P56781 [chloroplast] + 0.0025454 prot_P56782 [chloroplast] + 0.00239724 prot_P56790 [chloroplast] + 0.00163125 prot_P60129 [chloroplast] + 0.00139477 prot_P61839 [chloroplast] + 0.00161446 prot_P62095 [chloroplast] + 0.00152104 prot_P62100 [chloroplast] + 0.00138054 prot_P62109 [chloroplast] + 0.00172321 prot_P62113 [chloroplast] => O2, oxygen [chloroplast] + 4 H+, proton [thylakoidLumen] + 2 Plastoquinol-9 [chloroplast]
   Genes: ATTanz_1_CG10300 and ATTanz_1_CG10590 and ATTanz_1_CG10940 and ATTanz_1_CG11450 and ATTanz_1_1G15490 and ATTanz_1_1G42390 and ATTanz_1_1G59910 and ATTanz_1_1G70640 and ATTanz_1_2G14190 and ATTanz_1_2G29960 and ATTanz_1_3G30260 and ATTanz_1_3G46540 and ATTanz_1_4G28350 and AtCg00070 and AtCg00080 and AtCg00220 and AtCg00270 and AtCg00300 and AtCg00550 and AtCg00560 and AtCg00570 and AtCg00580 and AtCg00690 and AtCg00700

2130. photosystem II, EC 1.10.3.9
   2 H2O, water [chloroplast] + 4 H+, proton [chloroplast] + 4 Photon [chloroplast] + 2 Plastoquinone-9 [chloroplast] + 0.00847227 prot_G00024 [chloroplast] + 0.00585607 prot_G00137 [chloroplast] + 0.00852701 prot_G00232 [chloroplast] + 0.0043989 prot_G00284 [chloroplast] + 0.00411388 prot_G00503 [chloroplast] + 0.00354605 prot_G00579 [chloroplast] + 0.0105973 prot_G00800 [chloroplast] + 0.00334461 prot_G00816 [chloroplast] + 0.00721216 prot_G01079 [chloroplast] + 0.0118793 prot_G01589 [chloroplast] + 0.0170967 prot_G01639 [chloroplast] + 0.0266649 prot_G01696 [chloroplast] + 0.0033811 prot_G01722 [chloroplast] + 0.0144323 prot_P56761 [chloroplast] + 0.00342562 prot_P56779 [chloroplast] + 0.00150243 prot_P56781 [chloroplast] + 0.0025454 prot_P56782 [chloroplast] + 0.00239724 prot_P56790 [chloroplast] + 0.00163125 prot_P60129 [chloroplast] + 0.00139477 prot_P61839 [chloroplast] + 0.00161446 prot_P62095 [chloroplast] + 0.00152104 prot_P62100 [chloroplast] + 0.00138054 prot_P62109 [chloroplast] + 0.00172321 prot_P62113 [chloroplast] => O2, oxygen [chloroplast] + 4 H+, proton [thylakoidLumen] + 2 Plastoquinol-9 [chloroplast]
   Genes: ATTanz_1_CG10300 and ATTanz_1_CG10590 and ATTanz_1_CG10930 and ATTanz_1_CG11460 and ATTanz_1_1G15490 and ATTanz_1_1G42390 and ATTanz_1_1G59910 and ATTanz_1_1G70640 and ATTanz_1_2G14190 and ATTanz_1_2G29960 and ATTanz_1_3G30260 and ATTanz_1_3G46540 and ATTanz_1_4G28350 and AtCg00070 and AtCg00080 and AtCg00220 and AtCg00270 and AtCg00300 and AtCg00550 and AtCg00560 and AtCg00570 and AtCg00580 and AtCg00690 and AtCg00700

2131. photosystem II, EC 1.10.3.9
   2 H2O, water [chloroplast] + 4 H+, proton [chloroplast] + 4 Photon [chloroplast] + 2 Plastoquinone-9 [chloroplast] + 0.00847227 prot_G00024 [chloroplast] + 0.00585607 prot_G00137 [chloroplast] + 0.00852701 prot_G00232 [chloroplast] + 0.0043989 prot_G00284 [chloroplast] + 0.00411388 prot_G00503 [chloroplast] + 0.00354605 prot_G00579 [chloroplast] + 0.0105973 prot_G00800 [chloroplast] + 0.00334461 prot_G00816 [chloroplast] + 0.00721216 prot_G01079 [chloroplast] + 0.0170967 prot_G01639 [chloroplast] + 0.0033811 prot_G01684 [chloroplast] + 0.0266649 prot_G01696 [chloroplast] + 0.0118793 prot_G01706 [chloroplast] + 0.0144323 prot_P56761 [chloroplast] + 0.00342562 prot_P56779 [chloroplast] + 0.00150243 prot_P56781 [chloroplast] + 0.0025454 prot_P56782 [chloroplast] + 0.00239724 prot_P56790 [chloroplast] + 0.00163125 prot_P60129 [chloroplast] + 0.00139477 prot_P61839 [chloroplast] + 0.00161446 prot_P62095 [chloroplast] + 0.00152104 prot_P62100 [chloroplast] + 0.00138054 prot_P62109 [chloroplast] + 0.00172321 prot_P62113 [chloroplast] => O2, oxygen [chloroplast] + 4 H+, proton [thylakoidLumen] + 2 Plastoquinol-9 [chloroplast]
   Genes: ATTanz_1_CG10190 and ATTanz_1_CG10590 and ATTanz_1_CG10930 and ATTanz_1_CG11570 and ATTanz_1_1G15490 and ATTanz_1_1G42390 and ATTanz_1_1G59910 and ATTanz_1_1G70640 and ATTanz_1_2G14190 and ATTanz_1_2G29960 and ATTanz_1_3G30260 and ATTanz_1_3G46540 and ATTanz_1_4G28350 and AtCg00070 and AtCg00080 and AtCg00220 and AtCg00270 and AtCg00300 and AtCg00550 and AtCg00560 and AtCg00570 and AtCg00580 and AtCg00690 and AtCg00700

2132. photosystem II, EC 1.10.3.9
   2 H2O, water [chloroplast] + 4 H+, proton [chloroplast] + 4 Photon [chloroplast] + 2 Plastoquinone-9 [chloroplast] + 0.00847227 prot_G00024 [chloroplast] + 0.00585607 prot_G00137 [chloroplast] + 0.00852701 prot_G00232 [chloroplast] + 0.0043989 prot_G00284 [chloroplast] + 0.00411388 prot_G00503 [chloroplast] + 0.00354605 prot_G00579 [chloroplast] + 0.0105973 prot_G00800 [chloroplast] + 0.00334461 prot_G00816 [chloroplast] + 0.00721216 prot_G01079 [chloroplast] + 0.0118793 prot_G01726 [chloroplast] + 0.0170967 prot_G01731 [chloroplast] + 0.0033811 prot_G01765 [chloroplast] + 0.014829 prot_G01779 [chloroplast] + 0.0144323 prot_P56761 [chloroplast] + 0.00342562 prot_P56779 [chloroplast] + 0.00150243 prot_P56781 [chloroplast] + 0.0025454 prot_P56782 [chloroplast] + 0.00239724 prot_P56790 [chloroplast] + 0.00163125 prot_P60129 [chloroplast] + 0.00139477 prot_P61839 [chloroplast] + 0.00161446 prot_P62095 [chloroplast] + 0.00152104 prot_P62100 [chloroplast] + 0.00138054 prot_P62109 [chloroplast] + 0.00172321 prot_P62113 [chloroplast] => O2, oxygen [chloroplast] + 4 H+, proton [thylakoidLumen] + 2 Plastoquinol-9 [chloroplast]
   Genes: ATTanz_1_CG10040 and ATTanz_1_CG10430 and ATTanz_1_CG11360 and ATTanz_1_CG11450 and ATTanz_1_1G15490 and ATTanz_1_1G42390 and ATTanz_1_1G59910 and ATTanz_1_1G70640 and ATTanz_1_2G14190 and ATTanz_1_2G29960 and ATTanz_1_3G30260 and ATTanz_1_3G46540 and ATTanz_1_4G28350 and AtCg00070 and AtCg00080 and AtCg00220 and AtCg00270 and AtCg00300 and AtCg00550 and AtCg00560 and AtCg00570 and AtCg00580 and AtCg00690 and AtCg00700

2133. photosystem II, EC 1.10.3.9
   2 H2O, water [chloroplast] + 4 H+, proton [chloroplast] + 4 Photon [chloroplast] + 2 Plastoquinone-9 [chloroplast] + 0.00847227 prot_G00024 [chloroplast] + 0.00585607 prot_G00137 [chloroplast] + 0.00852701 prot_G00232 [chloroplast] + 0.0043989 prot_G00284 [chloroplast] + 0.00411388 prot_G00503 [chloroplast] + 0.00354605 prot_G00579 [chloroplast] + 0.0105973 prot_G00800 [chloroplast] + 0.00334461 prot_G00816 [chloroplast] + 0.00721216 prot_G01079 [chloroplast] + 0.0033811 prot_G01722 [chloroplast] + 0.0118793 prot_G01726 [chloroplast] + 0.0167511 prot_G01767 [chloroplast] + 0.014829 prot_G01779 [chloroplast] + 0.0144323 prot_P56761 [chloroplast] + 0.00342562 prot_P56779 [chloroplast] + 0.00150243 prot_P56781 [chloroplast] + 0.0025454 prot_P56782 [chloroplast] + 0.00239724 prot_P56790 [chloroplast] + 0.00163125 prot_P60129 [chloroplast] + 0.00139477 prot_P61839 [chloroplast] + 0.00161446 prot_P62095 [chloroplast] + 0.00152104 prot_P62100 [chloroplast] + 0.00138054 prot_P62109 [chloroplast] + 0.00172321 prot_P62113 [chloroplast] => O2, oxygen [chloroplast] + 4 H+, proton [thylakoidLumen] + 2 Plastoquinol-9 [chloroplast]
   Genes: ATTanz_1_CG10040 and ATTanz_1_CG10430 and ATTanz_1_CG11350 and ATTanz_1_CG11460 and ATTanz_1_1G15490 and ATTanz_1_1G42390 and ATTanz_1_1G59910 and ATTanz_1_1G70640 and ATTanz_1_2G14190 and ATTanz_1_2G29960 and ATTanz_1_3G30260 and ATTanz_1_3G46540 and ATTanz_1_4G28350 and AtCg00070 and AtCg00080 and AtCg00220 and AtCg00270 and AtCg00300 and AtCg00550 and AtCg00560 and AtCg00570 and AtCg00580 and AtCg00690 and AtCg00700

2134. photosystem II, EC 1.10.3.9
   2 H2O, water [chloroplast] + 4 H+, proton [chloroplast] + 4 Photon [chloroplast] + 2 Plastoquinone-9 [chloroplast] + 0.00847227 prot_G00024 [chloroplast] + 0.00585607 prot_G00137 [chloroplast] + 0.00852701 prot_G00232 [chloroplast] + 0.0043989 prot_G00284 [chloroplast] + 0.00411388 prot_G00503 [chloroplast] + 0.00354605 prot_G00579 [chloroplast] + 0.00334461 prot_G00816 [chloroplast] + 0.00721216 prot_G01079 [chloroplast] + 0.0106338 prot_G01365 [chloroplast] + 0.0106965 prot_G01588 [chloroplast] + 0.0170967 prot_G01601 [chloroplast] + 0.0033811 prot_G01684 [chloroplast] + 0.0266649 prot_G01696 [chloroplast] + 0.0144323 prot_P56761 [chloroplast] + 0.00342562 prot_P56779 [chloroplast] + 0.00150243 prot_P56781 [chloroplast] + 0.0025454 prot_P56782 [chloroplast] + 0.00239724 prot_P56790 [chloroplast] + 0.00163125 prot_P60129 [chloroplast] + 0.00139477 prot_P61839 [chloroplast] + 0.00161446 prot_P62095 [chloroplast] + 0.00152104 prot_P62100 [chloroplast] + 0.00138054 prot_P62109 [chloroplast] + 0.00172321 prot_P62113 [chloroplast] => O2, oxygen [chloroplast] + 4 H+, proton [thylakoidLumen] + 2 Plastoquinol-9 [chloroplast]
   Genes: ATTanz_1_CG10360 and ATTanz_1_CG10590 and ATTanz_1_CG11030 and ATTanz_1_CG11570 and ATTanz_1_1G15490 and ATTanz_1_1G42390 and ATTanz_1_1G59910 and ATTanz_1_1G70640 and ATTanz_1_2G14190 and ATTanz_1_2G29960 and ATTanz_1_3G30260 and ATTanz_1_4G28350 and ATTanz_1_5G66040 and AtCg00070 and AtCg00080 and AtCg00220 and AtCg00270 and AtCg00300 and AtCg00550 and AtCg00560 and AtCg00570 and AtCg00580 and AtCg00690 and AtCg00700

2135. photosystem II, EC 1.10.3.9
   2 H2O, water [chloroplast] + 4 H+, proton [chloroplast] + 4 Photon [chloroplast] + 2 Plastoquinone-9 [chloroplast] + 0.00847227 prot_G00024 [chloroplast] + 0.00585607 prot_G00137 [chloroplast] + 0.00852701 prot_G00232 [chloroplast] + 0.0043989 prot_G00284 [chloroplast] + 0.00411388 prot_G00503 [chloroplast] + 0.00354605 prot_G00579 [chloroplast] + 0.0105973 prot_G00800 [chloroplast] + 0.00334461 prot_G00816 [chloroplast] + 0.00721216 prot_G01079 [chloroplast] + 0.0106965 prot_G01588 [chloroplast] + 0.0266649 prot_G01619 [chloroplast] + 0.0170967 prot_G01673 [chloroplast] + 0.0033811 prot_G01740 [chloroplast] + 0.0144323 prot_P56761 [chloroplast] + 0.00342562 prot_P56779 [chloroplast] + 0.00150243 prot_P56781 [chloroplast] + 0.0025454 prot_P56782 [chloroplast] + 0.00239724 prot_P56790 [chloroplast] + 0.00163125 prot_P60129 [chloroplast] + 0.00139477 prot_P61839 [chloroplast] + 0.00161446 prot_P62095 [chloroplast] + 0.00152104 prot_P62100 [chloroplast] + 0.00138054 prot_P62109 [chloroplast] + 0.00172321 prot_P62113 [chloroplast] => O2, oxygen [chloroplast] + 4 H+, proton [thylakoidLumen] + 2 Plastoquinol-9 [chloroplast]
   Genes: ATTanz_1_CG10360 and ATTanz_1_CG10500 and ATTanz_1_CG11160 and ATTanz_1_CG11250 and ATTanz_1_1G15490 and ATTanz_1_1G42390 and ATTanz_1_1G59910 and ATTanz_1_1G70640 and ATTanz_1_2G14190 and ATTanz_1_2G29960 and ATTanz_1_3G30260 and ATTanz_1_3G46540 and ATTanz_1_4G28350 and AtCg00070 and AtCg00080 and AtCg00220 and AtCg00270 and AtCg00300 and AtCg00550 and AtCg00560 and AtCg00570 and AtCg00580 and AtCg00690 and AtCg00700

2136. photosystem II, EC 1.10.3.9
   2 H2O, water [chloroplast] + 4 H+, proton [chloroplast] + 4 Photon [chloroplast] + 2 Plastoquinone-9 [chloroplast] + 0.00847227 prot_G00024 [chloroplast] + 0.00585607 prot_G00137 [chloroplast] + 0.00852701 prot_G00232 [chloroplast] + 0.0043989 prot_G00284 [chloroplast] + 0.00411388 prot_G00503 [chloroplast] + 0.00354605 prot_G00579 [chloroplast] + 0.0105973 prot_G00800 [chloroplast] + 0.00334461 prot_G00816 [chloroplast] + 0.00721216 prot_G01079 [chloroplast] + 0.0106965 prot_G01588 [chloroplast] + 0.0266649 prot_G01619 [chloroplast] + 0.0033811 prot_G01664 [chloroplast] + 0.0170967 prot_G01717 [chloroplast] + 0.0144323 prot_P56761 [chloroplast] + 0.00342562 prot_P56779 [chloroplast] + 0.00150243 prot_P56781 [chloroplast] + 0.0025454 prot_P56782 [chloroplast] + 0.00239724 prot_P56790 [chloroplast] + 0.00163125 prot_P60129 [chloroplast] + 0.00139477 prot_P61839 [chloroplast] + 0.00161446 prot_P62095 [chloroplast] + 0.00152104 prot_P62100 [chloroplast] + 0.00138054 prot_P62109 [chloroplast] + 0.00172321 prot_P62113 [chloroplast] => O2, oxygen [chloroplast] + 4 H+, proton [thylakoidLumen] + 2 Plastoquinol-9 [chloroplast]
   Genes: ATTanz_1_CG10360 and ATTanz_1_CG10500 and ATTanz_1_CG11150 and ATTanz_1_CG11260 and ATTanz_1_1G15490 and ATTanz_1_1G42390 and ATTanz_1_1G59910 and ATTanz_1_1G70640 and ATTanz_1_2G14190 and ATTanz_1_2G29960 and ATTanz_1_3G30260 and ATTanz_1_3G46540 and ATTanz_1_4G28350 and AtCg00070 and AtCg00080 and AtCg00220 and AtCg00270 and AtCg00300 and AtCg00550 and AtCg00560 and AtCg00570 and AtCg00580 and AtCg00690 and AtCg00700

2137. photosystem II, EC 1.10.3.9
   2 H2O, water [chloroplast] + 4 H+, proton [chloroplast] + 4 Photon [chloroplast] + 2 Plastoquinone-9 [chloroplast] + 0.00847227 prot_G00024 [chloroplast] + 0.00585607 prot_G00137 [chloroplast] + 0.00852701 prot_G00232 [chloroplast] + 0.0043989 prot_G00284 [chloroplast] + 0.00411388 prot_G00503 [chloroplast] + 0.00354605 prot_G00579 [chloroplast] + 0.0105973 prot_G00800 [chloroplast] + 0.00334461 prot_G00816 [chloroplast] + 0.00721216 prot_G01079 [chloroplast] + 0.0033811 prot_G01636 [chloroplast] + 0.0266649 prot_G01696 [chloroplast] + 0.0118793 prot_G01706 [chloroplast] + 0.0170967 prot_G01731 [chloroplast] + 0.0144323 prot_P56761 [chloroplast] + 0.00342562 prot_P56779 [chloroplast] + 0.00150243 prot_P56781 [chloroplast] + 0.0025454 prot_P56782 [chloroplast] + 0.00239724 prot_P56790 [chloroplast] + 0.00163125 prot_P60129 [chloroplast] + 0.00139477 prot_P61839 [chloroplast] + 0.00161446 prot_P62095 [chloroplast] + 0.00152104 prot_P62100 [chloroplast] + 0.00138054 prot_P62109 [chloroplast] + 0.00172321 prot_P62113 [chloroplast] => O2, oxygen [chloroplast] + 4 H+, proton [thylakoidLumen] + 2 Plastoquinol-9 [chloroplast]
   Genes: ATTanz_1_CG10190 and ATTanz_1_CG10590 and ATTanz_1_CG11040 and ATTanz_1_CG11450 and ATTanz_1_1G15490 and ATTanz_1_1G42390 and ATTanz_1_1G59910 and ATTanz_1_1G70640 and ATTanz_1_2G14190 and ATTanz_1_2G29960 and ATTanz_1_3G30260 and ATTanz_1_3G46540 and ATTanz_1_4G28350 and AtCg00070 and AtCg00080 and AtCg00220 and AtCg00270 and AtCg00300 and AtCg00550 and AtCg00560 and AtCg00570 and AtCg00580 and AtCg00690 and AtCg00700

2138. photosystem II, EC 1.10.3.9
   2 H2O, water [chloroplast] + 4 H+, proton [chloroplast] + 4 Photon [chloroplast] + 2 Plastoquinone-9 [chloroplast] + 0.00847227 prot_G00024 [chloroplast] + 0.00585607 prot_G00137 [chloroplast] + 0.00852701 prot_G00232 [chloroplast] + 0.0043989 prot_G00284 [chloroplast] + 0.00411388 prot_G00503 [chloroplast] + 0.00354605 prot_G00579 [chloroplast] + 0.0105973 prot_G00800 [chloroplast] + 0.00334461 prot_G00816 [chloroplast] + 0.00721216 prot_G01079 [chloroplast] + 0.0170967 prot_G01601 [chloroplast] + 0.0266649 prot_G01696 [chloroplast] + 0.0118793 prot_G01706 [chloroplast] + 0.0033811 prot_G01722 [chloroplast] + 0.0144323 prot_P56761 [chloroplast] + 0.00342562 prot_P56779 [chloroplast] + 0.00150243 prot_P56781 [chloroplast] + 0.0025454 prot_P56782 [chloroplast] + 0.00239724 prot_P56790 [chloroplast] + 0.00163125 prot_P60129 [chloroplast] + 0.00139477 prot_P61839 [chloroplast] + 0.00161446 prot_P62095 [chloroplast] + 0.00152104 prot_P62100 [chloroplast] + 0.00138054 prot_P62109 [chloroplast] + 0.00172321 prot_P62113 [chloroplast] => O2, oxygen [chloroplast] + 4 H+, proton [thylakoidLumen] + 2 Plastoquinol-9 [chloroplast]
   Genes: ATTanz_1_CG10190 and ATTanz_1_CG10590 and ATTanz_1_CG11030 and ATTanz_1_CG11460 and ATTanz_1_1G15490 and ATTanz_1_1G42390 and ATTanz_1_1G59910 and ATTanz_1_1G70640 and ATTanz_1_2G14190 and ATTanz_1_2G29960 and ATTanz_1_3G30260 and ATTanz_1_3G46540 and ATTanz_1_4G28350 and AtCg00070 and AtCg00080 and AtCg00220 and AtCg00270 and AtCg00300 and AtCg00550 and AtCg00560 and AtCg00570 and AtCg00580 and AtCg00690 and AtCg00700

2139. photosystem II, EC 1.10.3.9
   2 H2O, water [chloroplast] + 4 H+, proton [chloroplast] + 4 Photon [chloroplast] + 2 Plastoquinone-9 [chloroplast] + 0.00847227 prot_G00024 [chloroplast] + 0.00585607 prot_G00137 [chloroplast] + 0.00852701 prot_G00232 [chloroplast] + 0.0043989 prot_G00284 [chloroplast] + 0.00411388 prot_G00503 [chloroplast] + 0.00354605 prot_G00579 [chloroplast] + 0.0105973 prot_G00800 [chloroplast] + 0.00334461 prot_G00816 [chloroplast] + 0.00721216 prot_G01079 [chloroplast] + 0.0106965 prot_G01588 [chloroplast] + 0.0266649 prot_G01696 [chloroplast] + 0.0170967 prot_G01717 [chloroplast] + 0.0033811 prot_G01740 [chloroplast] + 0.0144323 prot_P56761 [chloroplast] + 0.00342562 prot_P56779 [chloroplast] + 0.00150243 prot_P56781 [chloroplast] + 0.0025454 prot_P56782 [chloroplast] + 0.00239724 prot_P56790 [chloroplast] + 0.00163125 prot_P60129 [chloroplast] + 0.00139477 prot_P61839 [chloroplast] + 0.00161446 prot_P62095 [chloroplast] + 0.00152104 prot_P62100 [chloroplast] + 0.00138054 prot_P62109 [chloroplast] + 0.00172321 prot_P62113 [chloroplast] => O2, oxygen [chloroplast] + 4 H+, proton [thylakoidLumen] + 2 Plastoquinol-9 [chloroplast]
   Genes: ATTanz_1_CG10360 and ATTanz_1_CG10590 and ATTanz_1_CG11150 and ATTanz_1_CG11160 and ATTanz_1_1G15490 and ATTanz_1_1G42390 and ATTanz_1_1G59910 and ATTanz_1_1G70640 and ATTanz_1_2G14190 and ATTanz_1_2G29960 and ATTanz_1_3G30260 and ATTanz_1_3G46540 and ATTanz_1_4G28350 and AtCg00070 and AtCg00080 and AtCg00220 and AtCg00270 and AtCg00300 and AtCg00550 and AtCg00560 and AtCg00570 and AtCg00580 and AtCg00690 and AtCg00700

2140. photosystem II, EC 1.10.3.9
   2 H2O, water [chloroplast] + 4 H+, proton [chloroplast] + 4 Photon [chloroplast] + 2 Plastoquinone-9 [chloroplast] + 0.00847227 prot_G00024 [chloroplast] + 0.00585607 prot_G00137 [chloroplast] + 0.00852701 prot_G00232 [chloroplast] + 0.0043989 prot_G00284 [chloroplast] + 0.00411388 prot_G00503 [chloroplast] + 0.00354605 prot_G00579 [chloroplast] + 0.0105973 prot_G00800 [chloroplast] + 0.00334461 prot_G00816 [chloroplast] + 0.00721216 prot_G01079 [chloroplast] + 0.0118793 prot_G01575 [chloroplast] + 0.0033811 prot_G01664 [chloroplast] + 0.0266649 prot_G01698 [chloroplast] + 0.0167511 prot_G01767 [chloroplast] + 0.0144323 prot_P56761 [chloroplast] + 0.00342562 prot_P56779 [chloroplast] + 0.00150243 prot_P56781 [chloroplast] + 0.0025454 prot_P56782 [chloroplast] + 0.00239724 prot_P56790 [chloroplast] + 0.00163125 prot_P60129 [chloroplast] + 0.00139477 prot_P61839 [chloroplast] + 0.00161446 prot_P62095 [chloroplast] + 0.00152104 prot_P62100 [chloroplast] + 0.00138054 prot_P62109 [chloroplast] + 0.00172321 prot_P62113 [chloroplast] => O2, oxygen [chloroplast] + 4 H+, proton [thylakoidLumen] + 2 Plastoquinol-9 [chloroplast]
   Genes: ATTanz_1_CG10110 and ATTanz_1_CG10540 and ATTanz_1_CG11260 and ATTanz_1_CG11350 and ATTanz_1_1G15490 and ATTanz_1_1G42390 and ATTanz_1_1G59910 and ATTanz_1_1G70640 and ATTanz_1_2G14190 and ATTanz_1_2G29960 and ATTanz_1_3G30260 and ATTanz_1_3G46540 and ATTanz_1_4G28350 and AtCg00070 and AtCg00080 and AtCg00220 and AtCg00270 and AtCg00300 and AtCg00550 and AtCg00560 and AtCg00570 and AtCg00580 and AtCg00690 and AtCg00700

2141. photosystem II, EC 1.10.3.9
   2 H2O, water [chloroplast] + 4 H+, proton [chloroplast] + 4 Photon [chloroplast] + 2 Plastoquinone-9 [chloroplast] + 0.00847227 prot_G00024 [chloroplast] + 0.00585607 prot_G00137 [chloroplast] + 0.00852701 prot_G00232 [chloroplast] + 0.0043989 prot_G00284 [chloroplast] + 0.00411388 prot_G00503 [chloroplast] + 0.00354605 prot_G00579 [chloroplast] + 0.0105973 prot_G00800 [chloroplast] + 0.00334461 prot_G00816 [chloroplast] + 0.00721216 prot_G01079 [chloroplast] + 0.0118793 prot_G01575 [chloroplast] + 0.0170967 prot_G01673 [chloroplast] + 0.0266649 prot_G01698 [chloroplast] + 0.0033811 prot_G01765 [chloroplast] + 0.0144323 prot_P56761 [chloroplast] + 0.00342562 prot_P56779 [chloroplast] + 0.00150243 prot_P56781 [chloroplast] + 0.0025454 prot_P56782 [chloroplast] + 0.00239724 prot_P56790 [chloroplast] + 0.00163125 prot_P60129 [chloroplast] + 0.00139477 prot_P61839 [chloroplast] + 0.00161446 prot_P62095 [chloroplast] + 0.00152104 prot_P62100 [chloroplast] + 0.00138054 prot_P62109 [chloroplast] + 0.00172321 prot_P62113 [chloroplast] => O2, oxygen [chloroplast] + 4 H+, proton [thylakoidLumen] + 2 Plastoquinol-9 [chloroplast]
   Genes: ATTanz_1_CG10110 and ATTanz_1_CG10540 and ATTanz_1_CG11250 and ATTanz_1_CG11360 and ATTanz_1_1G15490 and ATTanz_1_1G42390 and ATTanz_1_1G59910 and ATTanz_1_1G70640 and ATTanz_1_2G14190 and ATTanz_1_2G29960 and ATTanz_1_3G30260 and ATTanz_1_3G46540 and ATTanz_1_4G28350 and AtCg00070 and AtCg00080 and AtCg00220 and AtCg00270 and AtCg00300 and AtCg00550 and AtCg00560 and AtCg00570 and AtCg00580 and AtCg00690 and AtCg00700

2142. photosystem II, EC 1.10.3.9
   2 H2O, water [chloroplast] + 4 H+, proton [chloroplast] + 4 Photon [chloroplast] + 2 Plastoquinone-9 [chloroplast] + 0.00847227 prot_G00024 [chloroplast] + 0.00585607 prot_G00137 [chloroplast] + 0.00852701 prot_G00232 [chloroplast] + 0.0043989 prot_G00284 [chloroplast] + 0.00411388 prot_G00503 [chloroplast] + 0.00354605 prot_G00579 [chloroplast] + 0.0105973 prot_G00800 [chloroplast] + 0.00334461 prot_G00816 [chloroplast] + 0.00721216 prot_G01079 [chloroplast] + 0.0118793 prot_G01575 [chloroplast] + 0.0266649 prot_G01698 [chloroplast] + 0.0170967 prot_G01731 [chloroplast] + 0.0033811 prot_G01740 [chloroplast] + 0.0144323 prot_P56761 [chloroplast] + 0.00342562 prot_P56779 [chloroplast] + 0.00150243 prot_P56781 [chloroplast] + 0.0025454 prot_P56782 [chloroplast] + 0.00239724 prot_P56790 [chloroplast] + 0.00163125 prot_P60129 [chloroplast] + 0.00139477 prot_P61839 [chloroplast] + 0.00161446 prot_P62095 [chloroplast] + 0.00152104 prot_P62100 [chloroplast] + 0.00138054 prot_P62109 [chloroplast] + 0.00172321 prot_P62113 [chloroplast] => O2, oxygen [chloroplast] + 4 H+, proton [thylakoidLumen] + 2 Plastoquinol-9 [chloroplast]
   Genes: ATTanz_1_CG10110 and ATTanz_1_CG10540 and ATTanz_1_CG11160 and ATTanz_1_CG11450 and ATTanz_1_1G15490 and ATTanz_1_1G42390 and ATTanz_1_1G59910 and ATTanz_1_1G70640 and ATTanz_1_2G14190 and ATTanz_1_2G29960 and ATTanz_1_3G30260 and ATTanz_1_3G46540 and ATTanz_1_4G28350 and AtCg00070 and AtCg00080 and AtCg00220 and AtCg00270 and AtCg00300 and AtCg00550 and AtCg00560 and AtCg00570 and AtCg00580 and AtCg00690 and AtCg00700

2143. photosystem II, EC 1.10.3.9
   2 H2O, water [chloroplast] + 4 H+, proton [chloroplast] + 4 Photon [chloroplast] + 2 Plastoquinone-9 [chloroplast] + 0.00847227 prot_G00024 [chloroplast] + 0.00585607 prot_G00137 [chloroplast] + 0.00852701 prot_G00232 [chloroplast] + 0.0043989 prot_G00284 [chloroplast] + 0.00411388 prot_G00503 [chloroplast] + 0.00354605 prot_G00579 [chloroplast] + 0.0105973 prot_G00800 [chloroplast] + 0.00334461 prot_G00816 [chloroplast] + 0.00721216 prot_G01079 [chloroplast] + 0.0118793 prot_G01575 [chloroplast] + 0.0266649 prot_G01698 [chloroplast] + 0.0170967 prot_G01717 [chloroplast] + 0.0033811 prot_G01722 [chloroplast] + 0.0144323 prot_P56761 [chloroplast] + 0.00342562 prot_P56779 [chloroplast] + 0.00150243 prot_P56781 [chloroplast] + 0.0025454 prot_P56782 [chloroplast] + 0.00239724 prot_P56790 [chloroplast] + 0.00163125 prot_P60129 [chloroplast] + 0.00139477 prot_P61839 [chloroplast] + 0.00161446 prot_P62095 [chloroplast] + 0.00152104 prot_P62100 [chloroplast] + 0.00138054 prot_P62109 [chloroplast] + 0.00172321 prot_P62113 [chloroplast] => O2, oxygen [chloroplast] + 4 H+, proton [thylakoidLumen] + 2 Plastoquinol-9 [chloroplast]
   Genes: ATTanz_1_CG10110 and ATTanz_1_CG10540 and ATTanz_1_CG11150 and ATTanz_1_CG11460 and ATTanz_1_1G15490 and ATTanz_1_1G42390 and ATTanz_1_1G59910 and ATTanz_1_1G70640 and ATTanz_1_2G14190 and ATTanz_1_2G29960 and ATTanz_1_3G30260 and ATTanz_1_3G46540 and ATTanz_1_4G28350 and AtCg00070 and AtCg00080 and AtCg00220 and AtCg00270 and AtCg00300 and AtCg00550 and AtCg00560 and AtCg00570 and AtCg00580 and AtCg00690 and AtCg00700

2144. photosystem II, EC 1.10.3.9
   2 H2O, water [chloroplast] + 4 H+, proton [chloroplast] + 4 Photon [chloroplast] + 2 Plastoquinone-9 [chloroplast] + 0.00847227 prot_G00024 [chloroplast] + 0.00585607 prot_G00137 [chloroplast] + 0.00852701 prot_G00232 [chloroplast] + 0.0043989 prot_G00284 [chloroplast] + 0.00411388 prot_G00503 [chloroplast] + 0.00354605 prot_G00579 [chloroplast] + 0.0105973 prot_G00800 [chloroplast] + 0.00334461 prot_G00816 [chloroplast] + 0.00721216 prot_G01079 [chloroplast] + 0.0118793 prot_G01575 [chloroplast] + 0.0033811 prot_G01684 [chloroplast] + 0.0170967 prot_G01717 [chloroplast] + 0.014829 prot_G01779 [chloroplast] + 0.0144323 prot_P56761 [chloroplast] + 0.00342562 prot_P56779 [chloroplast] + 0.00150243 prot_P56781 [chloroplast] + 0.0025454 prot_P56782 [chloroplast] + 0.00239724 prot_P56790 [chloroplast] + 0.00163125 prot_P60129 [chloroplast] + 0.00139477 prot_P61839 [chloroplast] + 0.00161446 prot_P62095 [chloroplast] + 0.00152104 prot_P62100 [chloroplast] + 0.00138054 prot_P62109 [chloroplast] + 0.00172321 prot_P62113 [chloroplast] => O2, oxygen [chloroplast] + 4 H+, proton [thylakoidLumen] + 2 Plastoquinol-9 [chloroplast]
   Genes: ATTanz_1_CG10110 and ATTanz_1_CG10430 and ATTanz_1_CG11150 and ATTanz_1_CG11570 and ATTanz_1_1G15490 and ATTanz_1_1G42390 and ATTanz_1_1G59910 and ATTanz_1_1G70640 and ATTanz_1_2G14190 and ATTanz_1_2G29960 and ATTanz_1_3G30260 and ATTanz_1_3G46540 and ATTanz_1_4G28350 and AtCg00070 and AtCg00080 and AtCg00220 and AtCg00270 and AtCg00300 and AtCg00550 and AtCg00560 and AtCg00570 and AtCg00580 and AtCg00690 and AtCg00700

2145. photosystem II, EC 1.10.3.9
   2 H2O, water [chloroplast] + 4 H+, proton [chloroplast] + 4 Photon [chloroplast] + 2 Plastoquinone-9 [chloroplast] + 0.00847227 prot_G00024 [chloroplast] + 0.00585607 prot_G00137 [chloroplast] + 0.00852701 prot_G00232 [chloroplast] + 0.0043989 prot_G00284 [chloroplast] + 0.00411388 prot_G00503 [chloroplast] + 0.00354605 prot_G00579 [chloroplast] + 0.00334461 prot_G00816 [chloroplast] + 0.00721216 prot_G01079 [chloroplast] + 0.0106338 prot_G01365 [chloroplast] + 0.0118793 prot_G01589 [chloroplast] + 0.0266649 prot_G01698 [chloroplast] + 0.0033811 prot_G01765 [chloroplast] + 0.0167511 prot_G01767 [chloroplast] + 0.0144323 prot_P56761 [chloroplast] + 0.00342562 prot_P56779 [chloroplast] + 0.00150243 prot_P56781 [chloroplast] + 0.0025454 prot_P56782 [chloroplast] + 0.00239724 prot_P56790 [chloroplast] + 0.00163125 prot_P60129 [chloroplast] + 0.00139477 prot_P61839 [chloroplast] + 0.00161446 prot_P62095 [chloroplast] + 0.00152104 prot_P62100 [chloroplast] + 0.00138054 prot_P62109 [chloroplast] + 0.00172321 prot_P62113 [chloroplast] => O2, oxygen [chloroplast] + 4 H+, proton [thylakoidLumen] + 2 Plastoquinol-9 [chloroplast]
   Genes: ATTanz_1_CG10300 and ATTanz_1_CG10540 and ATTanz_1_CG11350 and ATTanz_1_CG11360 and ATTanz_1_1G15490 and ATTanz_1_1G42390 and ATTanz_1_1G59910 and ATTanz_1_1G70640 and ATTanz_1_2G14190 and ATTanz_1_2G29960 and ATTanz_1_3G30260 and ATTanz_1_4G28350 and ATTanz_1_5G66040 and AtCg00070 and AtCg00080 and AtCg00220 and AtCg00270 and AtCg00300 and AtCg00550 and AtCg00560 and AtCg00570 and AtCg00580 and AtCg00690 and AtCg00700

2146. photosystem II, EC 1.10.3.9
   2 H2O, water [chloroplast] + 4 H+, proton [chloroplast] + 4 Photon [chloroplast] + 2 Plastoquinone-9 [chloroplast] + 0.00847227 prot_G00024 [chloroplast] + 0.00585607 prot_G00137 [chloroplast] + 0.00852701 prot_G00232 [chloroplast] + 0.0043989 prot_G00284 [chloroplast] + 0.00411388 prot_G00503 [chloroplast] + 0.00354605 prot_G00579 [chloroplast] + 0.0105973 prot_G00800 [chloroplast] + 0.00334461 prot_G00816 [chloroplast] + 0.00721216 prot_G01079 [chloroplast] + 0.0266649 prot_G01619 [chloroplast] + 0.0033811 prot_G01684 [chloroplast] + 0.0170967 prot_G01717 [chloroplast] + 0.0118793 prot_G01726 [chloroplast] + 0.0144323 prot_P56761 [chloroplast] + 0.00342562 prot_P56779 [chloroplast] + 0.00150243 prot_P56781 [chloroplast] + 0.0025454 prot_P56782 [chloroplast] + 0.00239724 prot_P56790 [chloroplast] + 0.00163125 prot_P60129 [chloroplast] + 0.00139477 prot_P61839 [chloroplast] + 0.00161446 prot_P62095 [chloroplast] + 0.00152104 prot_P62100 [chloroplast] + 0.00138054 prot_P62109 [chloroplast] + 0.00172321 prot_P62113 [chloroplast] => O2, oxygen [chloroplast] + 4 H+, proton [thylakoidLumen] + 2 Plastoquinol-9 [chloroplast]
   Genes: ATTanz_1_CG10040 and ATTanz_1_CG10500 and ATTanz_1_CG11150 and ATTanz_1_CG11570 and ATTanz_1_1G15490 and ATTanz_1_1G42390 and ATTanz_1_1G59910 and ATTanz_1_1G70640 and ATTanz_1_2G14190 and ATTanz_1_2G29960 and ATTanz_1_3G30260 and ATTanz_1_3G46540 and ATTanz_1_4G28350 and AtCg00070 and AtCg00080 and AtCg00220 and AtCg00270 and AtCg00300 and AtCg00550 and AtCg00560 and AtCg00570 and AtCg00580 and AtCg00690 and AtCg00700

2147. photosystem II, EC 1.10.3.9
   2 H2O, water [chloroplast] + 4 H+, proton [chloroplast] + 4 Photon [chloroplast] + 2 Plastoquinone-9 [chloroplast] + 0.00847227 prot_G00024 [chloroplast] + 0.00585607 prot_G00137 [chloroplast] + 0.00852701 prot_G00232 [chloroplast] + 0.0043989 prot_G00284 [chloroplast] + 0.00411388 prot_G00503 [chloroplast] + 0.00354605 prot_G00579 [chloroplast] + 0.0105973 prot_G00800 [chloroplast] + 0.00334461 prot_G00816 [chloroplast] + 0.00721216 prot_G01079 [chloroplast] + 0.0162694 prot_G01576 [chloroplast] + 0.0106965 prot_G01588 [chloroplast] + 0.0033811 prot_G01684 [chloroplast] + 0.0266649 prot_G01696 [chloroplast] + 0.0144323 prot_P56761 [chloroplast] + 0.00342562 prot_P56779 [chloroplast] + 0.00150243 prot_P56781 [chloroplast] + 0.0025454 prot_P56782 [chloroplast] + 0.00239724 prot_P56790 [chloroplast] + 0.00163125 prot_P60129 [chloroplast] + 0.00139477 prot_P61839 [chloroplast] + 0.00161446 prot_P62095 [chloroplast] + 0.00152104 prot_P62100 [chloroplast] + 0.00138054 prot_P62109 [chloroplast] + 0.00172321 prot_P62113 [chloroplast] => O2, oxygen [chloroplast] + 4 H+, proton [thylakoidLumen] + 2 Plastoquinol-9 [chloroplast]
   Genes: ATTanz_1_CG10360 and ATTanz_1_CG10590 and ATTanz_1_CG10730 and ATTanz_1_CG11570 and ATTanz_1_1G15490 and ATTanz_1_1G42390 and ATTanz_1_1G59910 and ATTanz_1_1G70640 and ATTanz_1_2G14190 and ATTanz_1_2G29960 and ATTanz_1_3G30260 and ATTanz_1_3G46540 and ATTanz_1_4G28350 and AtCg00070 and AtCg00080 and AtCg00220 and AtCg00270 and AtCg00300 and AtCg00550 and AtCg00560 and AtCg00570 and AtCg00580 and AtCg00690 and AtCg00700

2148. photosystem II, EC 1.10.3.9
   2 H2O, water [chloroplast] + 4 H+, proton [chloroplast] + 4 Photon [chloroplast] + 2 Plastoquinone-9 [chloroplast] + 0.00847227 prot_G00024 [chloroplast] + 0.00585607 prot_G00137 [chloroplast] + 0.00852701 prot_G00232 [chloroplast] + 0.0043989 prot_G00284 [chloroplast] + 0.00411388 prot_G00503 [chloroplast] + 0.00354605 prot_G00579 [chloroplast] + 0.0105973 prot_G00800 [chloroplast] + 0.00334461 prot_G00816 [chloroplast] + 0.00721216 prot_G01079 [chloroplast] + 0.0106965 prot_G01588 [chloroplast] + 0.0266649 prot_G01619 [chloroplast] + 0.0033811 prot_G01636 [chloroplast] + 0.0167511 prot_G01767 [chloroplast] + 0.0144323 prot_P56761 [chloroplast] + 0.00342562 prot_P56779 [chloroplast] + 0.00150243 prot_P56781 [chloroplast] + 0.0025454 prot_P56782 [chloroplast] + 0.00239724 prot_P56790 [chloroplast] + 0.00163125 prot_P60129 [chloroplast] + 0.00139477 prot_P61839 [chloroplast] + 0.00161446 prot_P62095 [chloroplast] + 0.00152104 prot_P62100 [chloroplast] + 0.00138054 prot_P62109 [chloroplast] + 0.00172321 prot_P62113 [chloroplast] => O2, oxygen [chloroplast] + 4 H+, proton [thylakoidLumen] + 2 Plastoquinol-9 [chloroplast]
   Genes: ATTanz_1_CG10360 and ATTanz_1_CG10500 and ATTanz_1_CG11040 and ATTanz_1_CG11350 and ATTanz_1_1G15490 and ATTanz_1_1G42390 and ATTanz_1_1G59910 and ATTanz_1_1G70640 and ATTanz_1_2G14190 and ATTanz_1_2G29960 and ATTanz_1_3G30260 and ATTanz_1_3G46540 and ATTanz_1_4G28350 and AtCg00070 and AtCg00080 and AtCg00220 and AtCg00270 and AtCg00300 and AtCg00550 and AtCg00560 and AtCg00570 and AtCg00580 and AtCg00690 and AtCg00700

2149. photosystem II, EC 1.10.3.9
   2 H2O, water [chloroplast] + 4 H+, proton [chloroplast] + 4 Photon [chloroplast] + 2 Plastoquinone-9 [chloroplast] + 0.00847227 prot_G00024 [chloroplast] + 0.00585607 prot_G00137 [chloroplast] + 0.00852701 prot_G00232 [chloroplast] + 0.0043989 prot_G00284 [chloroplast] + 0.00411388 prot_G00503 [chloroplast] + 0.00354605 prot_G00579 [chloroplast] + 0.0105973 prot_G00800 [chloroplast] + 0.00334461 prot_G00816 [chloroplast] + 0.00721216 prot_G01079 [chloroplast] + 0.0106965 prot_G01588 [chloroplast] + 0.0170967 prot_G01601 [chloroplast] + 0.0266649 prot_G01619 [chloroplast] + 0.0033811 prot_G01765 [chloroplast] + 0.0144323 prot_P56761 [chloroplast] + 0.00342562 prot_P56779 [chloroplast] + 0.00150243 prot_P56781 [chloroplast] + 0.0025454 prot_P56782 [chloroplast] + 0.00239724 prot_P56790 [chloroplast] + 0.00163125 prot_P60129 [chloroplast] + 0.00139477 prot_P61839 [chloroplast] + 0.00161446 prot_P62095 [chloroplast] + 0.00152104 prot_P62100 [chloroplast] + 0.00138054 prot_P62109 [chloroplast] + 0.00172321 prot_P62113 [chloroplast] => O2, oxygen [chloroplast] + 4 H+, proton [thylakoidLumen] + 2 Plastoquinol-9 [chloroplast]
   Genes: ATTanz_1_CG10360 and ATTanz_1_CG10500 and ATTanz_1_CG11030 and ATTanz_1_CG11360 and ATTanz_1_1G15490 and ATTanz_1_1G42390 and ATTanz_1_1G59910 and ATTanz_1_1G70640 and ATTanz_1_2G14190 and ATTanz_1_2G29960 and ATTanz_1_3G30260 and ATTanz_1_3G46540 and ATTanz_1_4G28350 and AtCg00070 and AtCg00080 and AtCg00220 and AtCg00270 and AtCg00300 and AtCg00550 and AtCg00560 and AtCg00570 and AtCg00580 and AtCg00690 and AtCg00700

2150. photosystem II, EC 1.10.3.9
   2 H2O, water [chloroplast] + 4 H+, proton [chloroplast] + 4 Photon [chloroplast] + 2 Plastoquinone-9 [chloroplast] + 0.00847227 prot_G00024 [chloroplast] + 0.00585607 prot_G00137 [chloroplast] + 0.00852701 prot_G00232 [chloroplast] + 0.0043989 prot_G00284 [chloroplast] + 0.00411388 prot_G00503 [chloroplast] + 0.00354605 prot_G00579 [chloroplast] + 0.0105973 prot_G00800 [chloroplast] + 0.00334461 prot_G00816 [chloroplast] + 0.00721216 prot_G01079 [chloroplast] + 0.0033811 prot_G01568 [chloroplast] + 0.0106965 prot_G01588 [chloroplast] + 0.0266649 prot_G01619 [chloroplast] + 0.0170967 prot_G01731 [chloroplast] + 0.0144323 prot_P56761 [chloroplast] + 0.00342562 prot_P56779 [chloroplast] + 0.00150243 prot_P56781 [chloroplast] + 0.0025454 prot_P56782 [chloroplast] + 0.00239724 prot_P56790 [chloroplast] + 0.00163125 prot_P60129 [chloroplast] + 0.00139477 prot_P61839 [chloroplast] + 0.00161446 prot_P62095 [chloroplast] + 0.00152104 prot_P62100 [chloroplast] + 0.00138054 prot_P62109 [chloroplast] + 0.00172321 prot_P62113 [chloroplast] => O2, oxygen [chloroplast] + 4 H+, proton [thylakoidLumen] + 2 Plastoquinol-9 [chloroplast]
   Genes: ATTanz_1_CG10360 and ATTanz_1_CG10500 and ATTanz_1_CG10940 and ATTanz_1_CG11450 and ATTanz_1_1G15490 and ATTanz_1_1G42390 and ATTanz_1_1G59910 and ATTanz_1_1G70640 and ATTanz_1_2G14190 and ATTanz_1_2G29960 and ATTanz_1_3G30260 and ATTanz_1_3G46540 and ATTanz_1_4G28350 and AtCg00070 and AtCg00080 and AtCg00220 and AtCg00270 and AtCg00300 and AtCg00550 and AtCg00560 and AtCg00570 and AtCg00580 and AtCg00690 and AtCg00700